Pyruvate metabolism in Moraxella bovoculi 237
Subsystem of AGORA2 Moraxella bovoculi 237, a genome-scale metabolic model of Moraxella bovoculi 237, version 2.01. It holds 12 reactions and 13 genes.
Reactions are grouped by the subsystem they have in other AGORA2 strains.

reaction | equation | compartment | EC | gene rule | PMID
aldehyde dehydrogenase (aminoacetaldehyde, nad[c]) | Aminoacetaldehyde + Water + Nicotinamide adenine dinucleotide ⇌ Glycine + 2 proton + Nicotinamide adenine dinucleotide - reduced | cytoplasm | 1.2.1.3 | MBO_RS02815 | -
Acetyl-CoA:carbon-dioxide ligase (ADP-forming) | Acetyl-CoA + Carboxybiotin-carboxyl-carrier protein → Holocarboxylase (biotin covalent bound to Lys residue of apoC) + Malonyl-CoA | cytoplasm | 6.4.1.2 | MBO_RS08120 and MBO_RS02865 | -
acetate kinase | Acetate + ATP ⇌ Acetyl phosphate + ADP | cytoplasm | 2.7.2.1 | MBO_RS08290 | -
phosphotransacetylase | Acetyl-CoA + hydrogenphosphate ⇌ Acetyl phosphate + Coenzyme A | cytoplasm | 2.3.1.8 | MBO_RS08285 | -
2-Oxogluterate synthase | Carbon dioxide + Nicotinamide adenine dinucleotide - reduced + Succinyl-CoA → 2-Oxoglutarate + Coenzyme A + Nicotinamide adenine dinucleotide | cytoplasm | 1.2.4.2, 1.8.1.4, 2.3.1.61 | MBO_RS03180 or MBO_RS03170 or MBO_RS03175 | -
alcohol dehydrogenase (glycerol) | D-Glyceraldehyde + proton + Nicotinamide adenine dinucleotide - reduced ⇌ Glycerol + Nicotinamide adenine dinucleotide | cytoplasm | 1.1.1.1 | MBO_RS04080 | -
L-Lactate dehydrogenase, irreversible | 2 Ferricytochrome c + L-lactate → 2 Ferrocytochrome C + 2 proton + Pyruvate | cytoplasm | - | MBO_RS07280 | -
L-Lactate dehydrogenase (ubiquinone) | L-lactate + Ubiquinone-8 → Pyruvate + Ubiquinol-8 | cytoplasm | 1.1.2.3 | MBO_RS07280 | -
L-Lactate dehydrogenase (menaquinone) | L-lactate + Menaquinone 8 → Menaquinol 8 + Pyruvate | cytoplasm | 1.1.2.3 | MBO_RS07280 | -
Malic Enzyme (NADP) | L-malate + Nicotinamide adenine dinucleotide phosphate → Carbon dioxide + Nicotinamide adenine dinucleotide phosphate - reduced + Pyruvate | cytoplasm | 1.1.1.40 | MBO_RS04675 | -
Hydroxyacylglutathione Hydrolase | Water + (R)-S-lactoylglutathionate(1-) → Reduced glutathione + proton + D-lactate | cytoplasm | 3.1.2.6 | MBO_RS01645 | -
Lactoylglutathione Lyase | Reduced glutathione + methylglyoxal → (R)-S-lactoylglutathionate(1-) | cytoplasm | 4.4.1.5 | MBO_RS07820 | -